One subsystem of AGORA2 Streptococcus mutans TCI 399, a genome-scale metabolic model of Streptococcus mutans TCI 399, version 2.01: 166 reactions and 117 genes.

1. Demand for ATP, Cytosolic
   ATP + Water => ADP + proton + hydrogenphosphate  (cytosol)
   MetaNetX MNXR892

2. DNA replication
   => DNA replication  (cytosol)
   Genes: unknown gene and K3W_RS0106805 and (K3W_RS0105030 or WP_011074585.1) and K3W_RS0105480 and (topA or K3W_RS0104480) and K3W_RS0102640 and (K3W_RS0103675 or WP_011074552.1) and (WP_002263167.1 or K3W_RS0105785) and (K3W_RS0100005 or dnaA) and K3W_RS0102805 and K3W_RS0106950 and unknown gene and K3W_RS0107495 and K3W_RS0102120 and K3W_RS0105390 and K3W_RS0105310 and (I6L88_RS00115 or I6L88_RS00510 or K3W_RS0108395) and K3W_RS0107730 and K3W_RS0105450 and K3W_RS0100010 and K3W_RS0107725 and K3W_RS0108640 and K3W_RS0107105

3. Protein biosynthesis
   => Protein biosynthesis  (cytosol)
   Genes: K3W_RS0109090 and K3W_RS0109660 and K3W_RS0104280 and K3W_RS0105095 and K3W_RS0109110 and K3W_RS0102500 and K3W_RS0109050 and K3W_RS0107320 and K3W_RS0100795 and K3W_RS0108500 and K3W_RS0109095 and K3W_RS0108390 and unknown gene and K3W_RS0109085 and K3W_RS0103885 and K3W_RS0109020 and unknown gene and K3W_RS0108205 and K3W_RS0108970 and unknown gene and K3W_RS0109480 and K3W_RS0101560 and K3W_RS0101565 and K3W_RS0109060 and K3W_RS0109500 and K3W_RS0103660 and K3W_RS0109120 and K3W_RS0109100 and (K3W_RS0109495 or K3W_RS0108215) and K3W_RS0100800 and K3W_RS0107965 and K3W_RS0102915 and K3W_RS0101970 and K3W_RS0106790 and K3W_RS0109010 and K3W_RS0108400 and K3W_RS0103455 and K3W_RS0109105 and K3W_RS0103800 and (K3W_RS0108770 or K3W_RS0107240 or K3W_RS0109515) and K3W_RS0103145 and K3W_RS0104285 and K3W_RS0108745 and K3W_RS0105835 and K3W_RS0108200 and K3W_RS0103150 and K3W_RS0109135 and K3W_RS0100055 and K3W_RS0109030 and K3W_RS0105885 and K3W_RS0109125 and K3W_RS0103810 and K3W_RS0108210 and K3W_RS0109080 and K3W_RS0109065 and K3W_RS0100720 and K3W_RS0109115 and K3W_RS0100575 and K3W_RS0109145 and K3W_RS0100740 and K3W_RS0105950 and (K3W_RS0102125 or fmt) and K3W_RS0101475 and K3W_RS0109640 and K3W_RS0109175 and K3W_RS0107125 and K3W_RS0109745 and K3W_RS0109510 and K3W_RS0101965 and K3W_RS0107375 and unknown gene and K3W_RS0106800 and K3W_RS0109025 and K3W_RS0101425 and K3W_RS0109070 and K3W_RS0109140 and K3W_RS0109055

4. RNA transcription
   => RNA transcription  (cytosol)
   Genes: unknown genes and K3W_RS0106820 and K3W_RS0106810 and K3W_RS0103900 and K3W_RS0106825 and K3W_RS0104030 and (WP_002262511.1 or K3W_RS0101455) and K3W_RS0109015 and K3W_RS0108955 and K3W_RS0108960 and K3W_RS0103680 and K3W_RS0101855

Boundary reactions, cytosol, leaves the system: 2-(Hydroxymethyl)phenol; 4-Hydroxy-benzyl alcohol; 5-deoxyribose; 5-Methylthio-D-ribose; Hydroquinone; teichuronic acid (GlcA + GalNac, 45 repeating unit).

Boundary reactions, cytosol, both ways: 4,5-dihydroxy-2,3-pentanedione; Produced biomass; Peptidoglycan polymer (n-1 subunits).

Boundary reactions, extracellular space, both ways: 4-Aminobenzoate; 7-Aminoclonazepam; chenodeoxycholate; L-cysteate(1-); Acetate; Acetaldehyde; N-acetyl-D-glucosamine; (R)-Acetoin; Adenine; L-alanine; L-alanyl-L-aspartate; L-alanyl-L-glutamine; L-alanyl-L-glutamate; L-alanylglycine; L-alanyl-L-histidine; L-alanyl-L-leucine; L-alanyl-L-threonine; 7-Amino Nitrozepam; L-arabinose; Arbutin; L-arginine; Arsenobetaine; L-aspartate; Biotin; butanesulfonate; benzoate; Benzamide; calcium(2+); Cadmium; cellobiose; L-cysteinylglycine; Chloramphenicol; Choline; Cholate; Choline sulfate; Citrate; Chloride; Carbon dioxide; Co2+; L-Carnitine; crotonobetaine; Cu2+; L-cysteine; Clonazepam; deoxycholic acid; Gemcitabine; 2,2-Difluorodeoxyuridine; glycochenodeoxycholate; Diacetyl; ethanesulfonate; Ethanol; Fe2+; Fe3+; Ferrichrome; Folate; Formate; D-Fructose; D-Galactose; galactitol; D-Glucosamine; gamma-butyrobetaine; glycocholate; D-glucose; L-glutamine; L-glutamate; Glycine; Glycyl-L-asparagine; Glycyl-L-aspartate; glycine betaine; Gly-Cys; Glycyl-L-glutamine; Glycyl-L-glutamate; Glycylleucine; Glycyl-L-methionine; Glycylphenylalanine; Glycylproline; Glycyl-L-tyrosine; Guanine; proton; Water; Hydrogen sulfide; hexanesulfonate; Hg2+; L-histidine; L-isoleucine; Chicory inulin; Isethionic acid; potassium; Kestose (2 fru, 1 glc inulin-type fructo-oligosaccharide); Kestopentaose (4 fru, 1 glc inulin-type fructo-oligosaccharide); Kestotetraose (3 fru, 1 glc inulin-type fructo-oligosaccharide); L-lactate; Lactose; L-leucine; L-lysine; Maltose; Maltohexaose; maltotriose; D-Mannose; mannotriose (beta-1,4); Melibiose; D-Methionine; L-methionine; L-methionyl-L-alanine; L-methionine-R-sulfoxide; L-Methionine Sulfoxide; magnesium; Mn2+; D-Mannitol; 3-(n-Morpholino)Propanesulfonic Acid; Menaquinone 7; methanesulfonate; Nicotinate; Nicotinamide; Nitrosochloramphenicol; Ammonium; NMN; Nitrazepam, Benzalin, Neozepam; O2; Lead; L-phenylalanine; Protoheme; hydrogenphosphate; (R)-Pantothenate; L-proline; Putrescine; Pyridoxamine; Raffinose; Riboflavin; Salicin; D-glucitol; L-serine; sulfate; Spermidine; starch, structure 1 (1,6-{7[1,4-Glc], 4[1,4-Glc]}); starch, structure 2 (1,6-{2[1,4-Glc], [1,4-Glc]}); Stachyose; Succinate; Sucrose; sulfoacetate; Taurine; taurocholate; taurochenodeoxycholate; Taurodeoxycholic acid; Thiamin; L-threonine; Trehalose; L-tryptophan; L-tyrosine; uracil.

Boundary reactions, extracellular space, both ways: L-valine; xylitol; Zinc.

Subsystem: Exchange/demand reaction